Citric acid cycle in Pseudomonas stutzeri DSM 10701
Subsystem of AGORA2 Pseudomonas stutzeri DSM 10701, a genome-scale metabolic model of Pseudomonas stutzeri DSM 10701, version 2.01. It holds 25 reactions and 26 genes.
Reactions are grouped by the subsystem they have in other AGORA2 strains.

1. succinate dehyrdogenase, EC 1.3.99.1
   FADH2 + Ubiquinone-8 <=> FAD + Ubiquinol-8  (cytoplasm)
   Genes: ((PSJM300_RS18540 or PSJM300_RS13555) and PSJM300_RS13550) or PSJM300_RS13540 or PSJM300_RS13545

2. 3-Carboxy-1-hydroxypropyl-ThPP:lipoamide, EC 1.2.4.2
   3-Carboxy-1-hydroxypropyl-ThPP + lipoamide <=> S-Succinyldihydrolipoamide + Thiamine diphosphate  (cytoplasm)
   Genes: 1123519.7.2714_11.peg or 1123519.7.2715_12.peg or 1123519.7.2716_13.peg

3. 2-oxoglutarate dehydrogenase, EC 1.2.4.2
   2-Oxoglutarate + H+ + Thiamine diphosphate => 3-Carboxy-1-hydroxypropyl-ThPP + CO2  (cytoplasm)
   Genes: 1123519.7.2714_11.peg or 1123519.7.2715_12.peg or 1123519.7.2716_13.peg

4. aconitase (half-reaction A, Citrate hydro-lyase), EC 4.2.1.3
   Citrate <=> cis-Aconitate + H2O  (cytoplasm)
   Genes: PSJM300_RS11035 or (PSJM300_RS11035 and PSJM300_RS12040)

5. aconitase (half-reaction B, Isocitrate hydro-lyase), EC 4.2.1.3
   cis-Aconitate + H2O <=> Isocitrate  (cytoplasm)
   Genes: PSJM300_RS11035 or (PSJM300_RS11035 and PSJM300_RS12040)

6. isocitrate dehydrogenase NAD irreversible
   Isocitrate + NAD+ => 2-Oxoglutarate + CO2 + NADH  (cytoplasm)

7. Isocitrate Dehydrogenase (NADP), EC 1.1.1.42
   Isocitrate + NADP+ => 2-Oxoglutarate + CO2 + NADPH  (cytoplasm)
   Genes: 1123519.7.2390_7.peg or 1123519.7.2391_10.peg or 1123519.7.2391_10.peg

8. Isocitrate lyase, EC 4.1.3.1
   Isocitrate => glyoxylate + Succinate  (cytoplasm)
   Genes: 1123519.7.2401_41.peg

9. succinate dehydrogenase
   FAD + Succinate => FADH2 + Fumarate  (cytoplasm)

10. fumarate reductase, EC 1.3.99.1
   Fumarate + Menaquinol 8 => Menaquinone 8 + Succinate  (cytoplasm)
   Genes: 1123519.7.2712_22.peg or 1123519.7.2713_23.peg

11. Malate dehydrogenase (menaquinone 8 as acceptor), EC 1.1.5.4
   L-malate + Menaquinone 8 => Menaquinol 8 + Oxaloacetate  (cytoplasm)
   Genes: 1123519.7.3056_40.peg

12. citrate synthase, EC 2.3.3.1, 2.3.3.16, 2.3.3.3
   Acetyl-CoA + H2O + Oxaloacetate => Citrate + CoA + H+  (cytoplasm)

13. Citrate Lyase, EC 4.1.3.6
   Citrate => Acetate + Oxaloacetate  (cytoplasm)

14. Malate Dehydrogenase, EC 1.1.1.299, 1.1.1.37
   L-malate + NAD+ <=> H+ + NADH + Oxaloacetate  (cytoplasm)

15. Oxaloacetate synthase, reversible, EC 2.3.3.1, 2.3.3.3, 4.1.3.7
   Citrate + CoA + H+ <=> Acetyl-CoA + H2O + Oxaloacetate  (cytoplasm)
   Genes: 1123519.7.2709.peg

16. phosphoenolpyruvate carboxykinase, EC 4.1.1.49
   ATP + Oxaloacetate => ADP + CO2 + Phosphoenolpyruvate  (cytoplasm)
   Genes: PSJM300_RS18565

17. succinate dehydrogenase (irreversible) (menaquinone8)
   Menaquinone 8 + Succinate => Fumarate + Menaquinol 8  (cytoplasm)
   Genes: 1123519.7.2710_29.peg or 1123519.7.2711_33.peg or 1123519.7.3711_28.peg

18. fumarate reductase, EC 1.3.99.1
   2-Demethylmenaquinol 8 + Fumarate => 2-Demethylmenaquinone 8 + Succinate  (cytoplasm)
   Genes: 1123519.7.2712_22.peg or 1123519.7.2713_23.peg

19. succinate dehydrogenase (irreversible), EC 1.3.5.2
   Ubiquinone-8 + Succinate => Fumarate + Ubiquinol-8  (cytoplasm)
   Genes: 1123519.7.2710_29.peg or 1123519.7.2711_33.peg or 1123519.7.3711_28.peg

20. fumarate reductase, EC 1.3.99.1
   Fumarate + Ubiquinol-8 => Ubiquinone-8 + Succinate  (cytoplasm)

21. succinyl-CoA synthetase (ADP-forming), EC 6.2.1.5
   ATP + CoA + Succinate <=> ADP + phosphate + Succinyl-CoA  (cytoplasm)
   Genes: 1123519.7.2717_21.peg or 1123519.7.2718_20.peg

22. succinyl-CoA:enzyme N6-(dihydrolipoyl)lysine S-succinyltransferase, irreversible
   dihydrolipoamide + Succinyl-CoA => S-Succinyldihydrolipoamide + CoA  (cytoplasm)
   Genes: 1123519.7.2714_11.peg or 1123519.7.2715_12.peg or 1123519.7.2716_13.peg

23. Fumarase, EC 4.2.1.2
   Fumarate + H2O <=> L-malate  (cytoplasm)
   Genes: 1123519.7.1329_36.peg or 1123519.7.885_34.peg

24. (S)-Malate:FAD oxidoreductase, irreversible
   FAD + L-malate => FADH2 + Oxaloacetate  (cytoplasm)
   Genes: PSJM300_RS15250

25. Malate dehydrogenase (ubiquinone 8 as acceptor), EC 1.1.5.4
   L-malate + Ubiquinone-8 => Oxaloacetate + Ubiquinol-8  (cytoplasm)
   Genes: 1123519.7.3056_40.peg

Genes: 1123519.7.2714_11.peg, 1123519.7.2715_12.peg, 1123519.7.2716_13.peg, PSJM300_RS11035, PSJM300_RS12040, 1123519.7.2712_22.peg, 1123519.7.2713_23.peg, 1123519.7.1329_36.peg, 1123519.7.885_34.peg, 1123519.7.2390_7.peg, 1123519.7.2391_10.peg, 1123519.7.2401_41.peg, PSJM300_RS15250, 1123519.7.3056_40.peg, 1123519.7.2709.peg, PSJM300_RS18565, PSJM300_RS18540, PSJM300_RS13555, PSJM300_RS13550, PSJM300_RS13540, PSJM300_RS13545, 1123519.7.2710_29.peg, 1123519.7.2711_33.peg, 1123519.7.3711_28.peg, 1123519.7.2717_21.peg, 1123519.7.2718_20.peg